SRR9205936.asm1 (Gibbons-Lab/2021_microbiome_course_data): Heavy Metal Tolerance
Organism: an organism or community that the file does not name
4 reactions and 2 genes.
The model file names no subsystems; reactions are grouped by the subsystem or pathway that their identifiers have in BiGG, VMH, KEGG or MetaCyc, so a group may be only a fragment of its pathway.

1. Cadmium  Cd2  transport out via proton antiport  cytosolexternal (CD2t5)
   Cadmium [cytosol] + H+ [periplasm] → Cadmium [extracellular space] + H+ [cytosol]
   Genes: k141_18_20 and k141_18_21

2. Cadmium  Cd2  transport out via proton antiport  periplasmexternal (CD2t6)
   Cadmium [periplasm] + H+ [periplasm] → Cadmium [extracellular space] + H+ [cytosol]
   Genes: k141_18_20 and k141_18_21

3. Zinc  Zn2  transport out via proton antiport  cytosolexternal (ZN2t5)
   H+ [periplasm] + Zinc [cytosol] → H+ [cytosol] + Zinc [extracellular space]
   Genes: k141_18_20 and k141_18_21

4. Zinc  Zn2  transport out via proton antiport  periplasmexternal (ZN2t6)
   H+ [periplasm] + Zinc [periplasm] → H+ [cytosol] + Zinc [extracellular space]
   Genes: k141_18_20 and k141_18_21